Serinicoccus-marinus (paromita98/RECONSTRUCTION-OF-GENOME-SCALE-METABOLIC-MODEL): glucosinolate biosynthesis from dihomomethionine
Organism: Serinicoccus marinus
7 reactions and 3 genes.

1. L-Cysteine hydrogen-sulfide-lyase (deaminating; pyruvate-forming) (rxn00566_c0), EC 4.4.1.1, 4.2.1.15
   H2O + L-Cysteine => H+ + Pyruvate + NH3 + H2S  (cytosol)
   Genes: NZ_CP043808_1_2848723_2850042 or NZ_CP043808_1_2942709_2941543 or NZ_CP043808_1_397214_396249

2. L-Cystine L-Cysteine-lyase (deaminating) (rxn01735_c0), EC 4.4.1.1, 4.2.1.15
   H2O + L-Cystine <=> Pyruvate + NH3 + Thiocysteine  (cytosol)
   Genes: NZ_CP043808_1_2848723_2850042 or NZ_CP043808_1_2942709_2941543 or NZ_CP043808_1_397214_396249

3. Cystathionine L-homocysteine-lyase (deaminating) (rxn00950_c0), EC 4.4.1.13, 4.4.1.6, 4.4.1.8
   H2O + Cystathionine => Pyruvate + NH3 + Homocysteine  (cytosol)

4. Selenocystathionine L-homocysteine-lyase (deaminating) (rxn03379_c0), EC 4.4.1.13, 4.4.1.6, 4.4.1.8
   H2O + Selenocystathionine => Pyruvate + NH3 + Selenohomocysteine  (cytosol)

5. S-Alkyl-L-cysteine alkylthiol-lyase (deaminating) (rxn06282_c0), EC 4.4.1.13, 4.4.1.6, 4.4.1.8
   H2O + H+ + S-Alkyl-L-cysteine => Pyruvate + NH3 + Alkyl thiol  (cytosol)

6. RS-CH2-CH(NH3+)COO- thiol-lyase (deaminating) (rxn06404_c0), EC 4.4.1.13, 4.4.1.6, 4.4.1.8
   H2O + H+ + S-Aryl-L-cysteine => Pyruvate + NH3 + RSH  (cytosol)

7. L-cystathionine L-homocysteine-lyase (deaminating; pyruvate-forming) (rxn15166_c0), EC 4.4.1.13, 4.4.1.6, 4.4.1.8
   H2O + (2R)-2-azaniumyl-4-{[(2R)-2-azaniumyl-2-carboxylatoethyl]sulfanyl}butanoate => Pyruvate + NH3 + Homocysteine  (cytosol)

Genes: NZ_CP043808_1_2848723_2850042, NZ_CP043808_1_2942709_2941543, NZ_CP043808_1_397214_396249